SRR9205996.asm1 (Gibbons-Lab/2021_microbiome_course_data): Anaplerotic Reactions
Organism: an organism or community that the file does not name
5 reactions and 5 genes.
The model file names no subsystems; reactions are grouped by the subsystem or pathway that their identifiers have in BiGG, VMH, KEGG or MetaCyc, so a group may be only a fragment of its pathway.

reaction | equation | compartment | EC | gene rule | PMID
ME1: Malic enzyme (NAD) | L-Malate + Nicotinamide adenine dinucleotide -> CO2 + Nicotinamide adenine dinucleotide - reduced + Pyruvate | cytosol | 1.1.1.38, 1.1.1.39 | k141_19_48 | -
ME2: Malic enzyme (NADP) | L-Malate + Nicotinamide adenine dinucleotide phosphate -> CO2 + Nicotinamide adenine dinucleotide phosphate - reduced + Pyruvate | cytosol | 1.1.1.40 | k141_19_48 | -
PPA: Inorganic diphosphatase | H2O + Diphosphate -> H+ + 2 Phosphate | cytosol | 3.6.1.1 | k141_12_60 or k141_15_20 or k141_34_199 | -
PPA2: Inorganic triphosphatase | H2O + Inorganic triphosphate -> H+ + Phosphate + Diphosphate | cytosol | 3.6.1.25 | k141_12_60 | -
PPCK: Phosphoenolpyruvate carboxykinase | ATP + Oxaloacetate -> ADP + CO2 + Phosphoenolpyruvate | cytosol | 4.1.1.49 | k141_6_70 | -

Genes: k141_19_48, k141_12_60, k141_15_20, k141_34_199, k141_6_70